A KEGG organism pathway
Organism: Azotobacter chroococcum (Prokaryotes > Bacteria > other Gammaproteobacteria > Azotobacter) (part 2 of 9)
Derived from the reference map by orthology, which does not show that the pathway is active here.

## Reaction sequence 6 (genes listed for only part of it)
6) 4-Hydroxy-2-oxopentanoate <=> Pyruvate + Acetaldehyde. Acetaldehyde + Pyruvate <=> 4-Hydroxy-2-oxopentanoate (R00750, EC 4.1.3.39). Catalysed by 4-hydroxy 2-oxovalerate aldolase: mphE (Achr_27750), xylK (Achr_32700).
7) Acetaldehyde <=> Acetyl-CoA. Acetaldehyde + CoA + NAD+ <=> Acetyl-CoA + NADH + H+ (R00228, EC 1.2.1.10). Catalysed by acetaldehyde dehydrogenase: mhpF (Achr_27760), xylQ (Achr_32740).
8) New starting compound: 4-Methylcatechol <=> 2-Hydroxy-5-methyl-cis,cis-muconic semialdehyde. 4-Methylcatechol + Oxygen <=> 2-Hydroxy-5-methyl-cis,cis-muconic semialdehyde (R05295, EC 1.13.11.2). Catalysed by catechol 2,3-dioxygenase: xylE.
9) 2-Hydroxy-5-methyl-cis,cis-muconic semialdehyde <=> 2-Hydroxy-5-methyl-cis,cis-muconate. 2-Hydroxy-5-methyl-cis,cis-muconic semialdehyde + NAD+ + H2O <=> 2-Hydroxy-5-methyl-cis,cis-muconate + NADH + H+ (R05353, EC 1.2.1.85). Catalysed by aminomuconate-semialdehyde/2-hydroxymuconate-6-semialdehyde dehydrogenase: xylG.
10) 2-Hydroxy-5-methyl-cis,cis-muconate <=> 2-Oxo-5-methyl-cis-muconate (R05389, EC 5.3.2.6). Catalysed by 4-oxalocrotonate tautomerase: xylH, Achr_6810.
11) 2-Oxo-5-methyl-cis-muconate <=> 2-Hydroxy-cis-hex-2,4-dienoate. 2-Oxo-5-methyl-cis-muconate <=> 2-Hydroxy-cis-hex-2,4-dienoate + CO2 (R05374, EC 4.1.1.77). Catalysed by 2-oxo-3-hexenedioate decarboxylase: xylI.
12) 2-Hydroxy-cis-hex-2,4-dienoate <=> 4-Hydroxy-2-oxohexanoic acid. 2-Hydroxy-cis-hex-2,4-dienoate + H2O <=> 4-Hydroxy-2-oxohexanoic acid (R05864, EC 4.2.1.132). Catalysed by 2-oxopent-4-enoate/cis-2-oxohex-4-enoate hydratase: Achr_32780.
13) 4-Hydroxy-2-oxohexanoic acid <=> Pyruvate + Propanal. Reaction R05298. No gene is listed for this step.
14) Propanal <=> Propanoyl-CoA. Reaction R09097. No gene is listed for this step.

## Reaction sequence 7
1) Pyruvate <=> (S)-2-Acetolactate. (S)-2-Acetolactate + CO2 <=> 2 Pyruvate (R00226, EC 2.2.1.6). Catalysed by acetolactate synthase I/II/III large subunit: ilvI (Achr_8160); acetolactate synthase I/III small subunit: ilvH (Achr_8170).
2) (S)-2-Acetolactate <=> 3-Hydroxy-3-methyl-2-oxobutanoic acid (R05071, EC 1.1.1.86). Catalysed by ketol-acid reductoisomerase: ilvC (Achr_8180).
3) 3-Hydroxy-3-methyl-2-oxobutanoic acid => (R)-2,3-Dihydroxy-3-methylbutanoate. (R)-2,3-Dihydroxy-3-methylbutanoate + NADP+ <=> 3-Hydroxy-3-methyl-2-oxobutanoic acid + NADPH + H+ (R04440, EC 1.1.1.86). Catalysed by ketol-acid reductoisomerase: ilvC.
  Alternative to steps 2-3: (S)-2-Acetolactate => (R)-2,3-Dihydroxy-3-methylbutanoate. (R)-2,3-Dihydroxy-3-methylbutanoate + NADP+ <=> (S)-2-Acetolactate + NADPH + H+ (R04439, EC 1.1.1.86). Catalysed by ketol-acid reductoisomerase: ilvC.
4) (R)-2,3-Dihydroxy-3-methylbutanoate <=> 3-Methyl-2-oxobutanoic acid. (R)-2,3-Dihydroxy-3-methylbutanoate <=> 3-Methyl-2-oxobutanoic acid + H2O (R04441, EC 4.2.1.9). Catalysed by dihydroxy-acid dehydratase: ilvD (Achr_4040).
5) 3-Methyl-2-oxobutanoic acid <=> L-Valine. L-Valine + 2-Oxoglutarate <=> 3-Methyl-2-oxobutanoic acid + L-Glutamate (R01214, EC 2.6.1.42). Catalysed by branched-chain amino acid aminotransferase: ilvE (Achr_6890).
6) New starting compound: 2-Oxobutanoate <=> (S)-2-Aceto-2-hydroxybutanoate. Pyruvate + 2-Oxobutanoate <=> (S)-2-Aceto-2-hydroxybutanoate + CO2 (R08648, EC 2.2.1.6). Catalysed by acetolactate synthase I/II/III large subunit: ilvI; acetolactate synthase I/III small subunit: ilvH.
7) (S)-2-Aceto-2-hydroxybutanoate <=> (R)-3-Hydroxy-3-methyl-2-oxopentanoate (R05069, EC 1.1.1.86). Catalysed by ketol-acid reductoisomerase: ilvC.
8) (R)-3-Hydroxy-3-methyl-2-oxopentanoate => (R)-2,3-Dihydroxy-3-methylpentanoate. (R)-2,3-Dihydroxy-3-methylpentanoate + NADP+ <=> (R)-3-Hydroxy-3-methyl-2-oxopentanoate + NADPH + H+ (R05068, EC 1.1.1.86). Catalysed by ketol-acid reductoisomerase: ilvC.
9) (R)-2,3-Dihydroxy-3-methylpentanoate <=> (S)-3-Methyl-2-oxopentanoic acid. (R)-2,3-Dihydroxy-3-methylpentanoate <=> (S)-3-Methyl-2-oxopentanoic acid + H2O (R05070, EC 4.2.1.9). Catalysed by dihydroxy-acid dehydratase: ilvD.
10) (S)-3-Methyl-2-oxopentanoic acid <=> L-Isoleucine. L-Isoleucine + 2-Oxoglutarate <=> (S)-3-Methyl-2-oxopentanoic acid + L-Glutamate (R02199, EC 2.6.1.42). Catalysed by branched-chain amino acid aminotransferase: ilvE.

## Reaction sequence 8
1) L-Glutamate <=> L-Glutamyl-tRNA(Glu). tRNA(Glu) + L-Glutamate + ATP <=> L-Glutamyl-tRNA(Glu) + Diphosphate + AMP (R05578, EC 6.1.1.17). Catalysed by glutamyl-tRNA synthetase: gltX (Achr_24800).
2) L-Glutamyl-tRNA(Glu) <=> (S)-4-Amino-5-oxopentanoate. L-Glutamyl-tRNA(Glu) + NADPH + H+ <=> (S)-4-Amino-5-oxopentanoate + tRNA(Glu) + NADP+ (R04109, EC 1.2.1.70). Catalysed by glutamyl-tRNA reductase: hemA (Achr_9000).
3) (S)-4-Amino-5-oxopentanoate <=> 5-Aminolevulinate. 5-Aminolevulinate <=> (S)-4-Amino-5-oxopentanoate (R02272, EC 5.4.3.8). Catalysed by glutamate-1-semialdehyde 2,1-aminomutase: hemL (Achr_32480).
4) 5-Aminolevulinate <=> Porphobilinogen. 2 5-Aminolevulinate <=> Porphobilinogen + 2 H2O (R00036, EC 4.2.1.24). Catalysed by porphobilinogen synthase: hemB (Achr_36810).
5) Porphobilinogen <=> Hydroxymethylbilane. 4 Porphobilinogen + H2O <=> Hydroxymethylbilane + 4 Ammonia (R00084, EC 2.5.1.61). Catalysed by hydroxymethylbilane synthase: hemC (Achr_36950).
6) Hydroxymethylbilane <=> Uroporphyrinogen III. Hydroxymethylbilane <=> Uroporphyrinogen III + H2O (R03165, EC 4.2.1.75). Catalysed by uroporphyrinogen-III synthase: hemD (Achr_36940).
7) Uroporphyrinogen III <=> Coproporphyrinogen III. Uroporphyrinogen III <=> Coproporphyrinogen III + 4 CO2 (R03197, EC 4.1.1.37). Catalysed by uroporphyrinogen decarboxylase: hemE (Achr_6700).
8) Coproporphyrinogen III <=> Protoporphyrinogen IX. Coproporphyrinogen III + Oxygen <=> Protoporphyrinogen IX + 2 CO2 + 2 H2O (R03220, EC 1.3.3.3). Catalysed by coproporphyrinogen III oxidase: hemF (Achr_1030). Alternatively: Coproporphyrinogen III + 2 S-Adenosyl-L-methionine <=> Protoporphyrinogen IX + 2 CO2 + 2 L-Methionine + 2 5'-Deoxyadenosine (R06895, EC 1.3.98.3). Catalysed by oxygen-independent coproporphyrinogen III oxidase: hemN (Achr_25010).
9) Protoporphyrinogen IX <=> Protoporphyrin. Protoporphyrinogen IX + 3 Acceptor <=> Protoporphyrin + 3 Reduced acceptor (R12605, EC 1.3.99.-). Catalysed by protoporphyrinogen IX oxidase: Achr_31050, Achr_5460.
10) Protoporphyrin <=> Heme. Protoporphyrin + Fe2+ <=> Heme + 2 H+ (R00310, EC 4.98.1.1). Catalysed by protoporphyrin/coproporphyrin ferrochelatase: hemH (Achr_9100).

## Reaction sequence 9
1) alpha-D-Glucose <=> alpha-D-Glucose 6-phosphate. ATP + alpha-D-Glucose <=> ADP + alpha-D-Glucose 6-phosphate (R01786, EC 2.7.1.2). Catalysed by glucokinase: glk2 (Achr_27080), Achr_37700, glk (Achr_e1000).
2) alpha-D-Glucose 6-phosphate <=> D-Fructose 6-phosphate (R13199, EC 5.3.1.9). Catalysed by glucose-6-phosphate isomerase: pgi (Achr_19690), Achr_25900, Achr_7920.
3) D-Fructose 6-phosphate <=> D-Fructose 1,6-bisphosphate. ATP + D-Fructose 6-phosphate <=> ADP + D-Fructose 1,6-bisphosphate (R00756, EC 2.7.1.11). Catalysed by 6-phosphofructokinase 2: pfkB (Achr_23150).
4) D-Fructose 1,6-bisphosphate <=> Glycerone phosphate + D-Glyceraldehyde 3-phosphate (R01068, EC 4.1.2.13). Catalysed by fructose-bisphosphate aldolase, class II: fba (Achr_35420).
5) Glycerone phosphate <=> D-Glyceraldehyde 3-phosphate. D-Glyceraldehyde 3-phosphate <=> Glycerone phosphate (R01015, EC 5.3.1.1). Catalysed by triosephosphate isomerase (TIM): tpiA-3 (Achr_2670).
6) D-Glyceraldehyde 3-phosphate <=> 3-Phospho-D-glyceroyl phosphate. D-Glyceraldehyde 3-phosphate + Orthophosphate + NAD+ <=> 3-Phospho-D-glyceroyl phosphate + NADH + H+ (R01061, EC 1.2.1.12). Catalysed by glyceraldehyde 3-phosphate dehydrogenase (phosphorylating): gapB (Achr_28260).
7) 3-Phospho-D-glyceroyl phosphate <=> 3-Phospho-D-glycerate. ATP + 3-Phospho-D-glycerate <=> ADP + 3-Phospho-D-glyceroyl phosphate (R01512, EC 2.7.2.3). Catalysed by phosphoglycerate kinase: pgk (Achr_35430).
8) 3-Phospho-D-glycerate <=> 2-Phospho-D-glycerate. 2-Phospho-D-glycerate <=> 3-Phospho-D-glycerate (R01518, EC 5.4.2.12). Catalysed by 2,3-bisphosphoglycerate-independent phosphoglycerate mutase: pgm-2 (Achr_22410), pgm-1 (Achr_36430).
9) 2-Phospho-D-glycerate <=> Phosphoenolpyruvate. 2-Phospho-D-glycerate <=> Phosphoenolpyruvate + H2O (R00658, EC 4.2.1.11). Catalysed by enolase 1/2/3: eno (Achr_11580), Achr_22290.
10) Phosphoenolpyruvate <=> Pyruvate. ATP + Pyruvate <=> ADP + Phosphoenolpyruvate (R00200, EC 2.7.1.40). Catalysed by pyruvate kinase: Achr_11860, pykA-1 (Achr_22310), pykA-1 (Achr_39630).

## Reaction sequence 10
1) L-Aspartate <=> 4-Phospho-L-aspartate. ATP + L-Aspartate <=> ADP + 4-Phospho-L-aspartate (R00480, EC 2.7.2.4). Catalysed by aspartate kinase: lysC (Achr_13920).
2) 4-Phospho-L-aspartate <=> L-Aspartate 4-semialdehyde. L-Aspartate 4-semialdehyde + Orthophosphate + NADP+ <=> 4-Phospho-L-aspartate + NADPH + H+ (R02291, EC 1.2.1.11). Catalysed by aspartate-semialdehyde dehydrogenase: asd (Achr_14130), Achr_14140.
3) L-Aspartate 4-semialdehyde <=> (2S,4S)-4-Hydroxy-2,3,4,5-tetrahydrodipicolinate. L-Aspartate 4-semialdehyde + Pyruvate <=> (2S,4S)-4-Hydroxy-2,3,4,5-tetrahydrodipicolinate + H2O (R10147, EC 4.3.3.7). Catalysed by 4-hydroxy-tetrahydrodipicolinate synthase: dapA (Achr_13080).
4) (2S,4S)-4-Hydroxy-2,3,4,5-tetrahydrodipicolinate <=> 2,3,4,5-Tetrahydrodipicolinate. 2,3,4,5-Tetrahydrodipicolinate + NAD+ + H2O <=> (2S,4S)-4-Hydroxy-2,3,4,5-tetrahydrodipicolinate + NADH + H+ (R04198, EC 1.17.1.8). Catalysed by 4-hydroxy-tetrahydrodipicolinate reductase: dapB (Achr_7680). Alternatively: 2,3,4,5-Tetrahydrodipicolinate + NADP+ + H2O <=> (2S,4S)-4-Hydroxy-2,3,4,5-tetrahydrodipicolinate + NADPH + H+ (R04199, EC 1.17.1.8). Catalysed by 4-hydroxy-tetrahydrodipicolinate reductase: dapB.
5) 2,3,4,5-Tetrahydrodipicolinate <=> N-Succinyl-2-L-amino-6-oxoheptanedioate. Succinyl-CoA + 2,3,4,5-Tetrahydrodipicolinate + H2O <=> CoA + N-Succinyl-2-L-amino-6-oxoheptanedioate (R04365, EC 2.3.1.117). Catalysed by 2,3,4,5-tetrahydropyridine-2,6-dicarboxylate N-succinyltransferase: dapD (Achr_11260).
6) N-Succinyl-2-L-amino-6-oxoheptanedioate <=> N-Succinyl-LL-2,6-diaminoheptanedioate. N-Succinyl-LL-2,6-diaminoheptanedioate + 2-Oxoglutarate <=> N-Succinyl-2-L-amino-6-oxoheptanedioate + L-Glutamate (R04475, EC 2.6.1.17). Catalysed by acetylornithine/N-succinyldiaminopimelate aminotransferase: Achr_36360; N-succinyldiaminopimelate aminotransferase: dapC (Achr_11340).
7) N-Succinyl-LL-2,6-diaminoheptanedioate <=> LL-2,6-Diaminoheptanedioate. N-Succinyl-LL-2,6-diaminoheptanedioate + H2O <=> Succinate + LL-2,6-Diaminoheptanedioate (R02734, EC 3.5.1.18). Catalysed by succinyl-diaminopimelate desuccinylase: dapE (Achr_11120).
8) LL-2,6-Diaminoheptanedioate <=> meso-2,6-Diaminoheptanedioate (R02735, EC 5.1.1.7). Catalysed by diaminopimelate epimerase: dapF (Achr_37040).
9) meso-2,6-Diaminoheptanedioate <=> L-Lysine. meso-2,6-Diaminoheptanedioate <=> L-Lysine + CO2 (R00451, EC 4.1.1.20). Catalysed by diaminopimelate decarboxylase: Achr_32430, lysA (Achr_37030).

## Reaction sequence 11
1) Cob(II)yrinate a,c diamide <=> Adenosyl cobyrinate a,c diamide. 2 ATP + 2 Cob(II)yrinate a,c diamide + [Reduced NADPH---hemoprotein reductase] <=> 2 Triphosphate + 2 Adenosyl cobyrinate a,c diamide + [Oxidized NADPH---hemoprotein reductase] (R12184, EC 2.5.1.17). Catalysed by cob(I)alamin adenosyltransferase: Achr_29280; cob(I)alamin adenosyltransferase: cobO (Achr_16180).
2) Adenosyl cobyrinate a,c diamide <=> Adenosyl cobyrinate hexaamide. Adenosyl cobyrinate a,c diamide + 4 L-Glutamine + 4 ATP + 4 H2O <=> Adenosyl cobyrinate hexaamide + 4 L-Glutamate + 4 Orthophosphate + 4 ADP (R05225, EC 6.3.5.10). Catalysed by adenosylcobyric acid synthase: cobQ (Achr_16230).
3) Adenosyl cobyrinate hexaamide <=> Adenosyl cobinamide. ATP + Adenosyl cobyrinate hexaamide + (R)-1-Aminopropan-2-ol <=> ADP + Orthophosphate + Adenosyl cobinamide (R07302, EC 6.3.1.10). Catalysed by cobalamin biosynthesis protein CobC: cobC (Achr_16220); adenosylcobinamide-phosphate synthase: cobD (Achr_16210).
4) Adenosyl cobinamide <=> Adenosyl cobinamide phosphate. Adenosyl cobinamide + ATP <=> Adenosyl cobinamide phosphate + ADP (R05221, EC 2.7.1.156). Catalysed by adenosylcobinamide kinase / adenosylcobinamide-phosphate guanylyltransferase: cobU (Achr_16240). Alternatively: Adenosyl cobinamide + GTP <=> Adenosyl cobinamide phosphate + GDP (R06558, EC 2.7.1.156). Catalysed by adenosylcobinamide kinase / adenosylcobinamide-phosphate guanylyltransferase: cobU.
  Alternative to steps 3-4: Adenosyl cobyrinate hexaamide <=> Adenosyl cobinamide phosphate. Adenosyl cobyrinate hexaamide + D-1-Aminopropan-2-ol O-phosphate + ATP <=> Adenosyl cobinamide phosphate + ADP + Orthophosphate (R06529, EC 6.3.1.10). Catalysed by cobalamin biosynthesis protein CobC: cobC; adenosylcobinamide-phosphate synthase: cobD.
5) Adenosyl cobinamide phosphate <=> Adenosine-GDP-cobinamide. Adenosyl cobinamide phosphate + GTP <=> Adenosine-GDP-cobinamide + Diphosphate (R05222, EC 2.7.7.62). Catalysed by adenosylcobinamide kinase / adenosylcobinamide-phosphate guanylyltransferase: cobU.
6) New starting compound: Dimethylbenzimidazole <=> N1-(5-Phospho-alpha-D-ribosyl)-5,6-dimethylbenzimidazole. Nicotinate D-ribonucleotide + Dimethylbenzimidazole <=> Nicotinate + N1-(5-Phospho-alpha-D-ribosyl)-5,6-dimethylbenzimidazole + H+ (R04148, EC 2.4.2.21). Catalysed by nicotinate-nucleotide--dimethylbenzimidazole phosphoribosyltransferase: cobT (Achr_16250).
7) N1-(5-Phospho-alpha-D-ribosyl)-5,6-dimethylbenzimidazole <=> alpha-Ribazole. N1-(5-Phospho-alpha-D-ribosyl)-5,6-dimethylbenzimidazole + H2O <=> alpha-Ribazole + Orthophosphate (R04594, EC 3.1.3.73). Catalysed by alpha-ribazole phosphatase: cobC (Achr_16260).
8) Adenosine-GDP-cobinamide + alpha-Ribazole <=> Cobamide coenzyme. Cobamide coenzyme + GMP <=> Adenosine-GDP-cobinamide + alpha-Ribazole (R05223, EC 2.7.8.26). Catalysed by adenosylcobinamide-GDP ribazoletransferase: cobS (Achr_16270).

## Reaction sequence 12
1) Malonyl-[acyl-carrier protein] <=> Malonyl-[acp] methyl ester. S-Adenosyl-L-methionine + Malonyl-[acyl-carrier protein] <=> S-Adenosyl-L-homocysteine + Malonyl-[acp] methyl ester (R09543, EC 2.1.1.197). Catalysed by malonyl-CoA O-methyltransferase: bioC (Achr_5880).
2) Malonyl-[acp] methyl ester <=> 3-Ketoglutaryl-[acp] methyl ester. Malonyl-[acp] methyl ester + Malonyl-[acyl-carrier protein] <=> 3-Ketoglutaryl-[acp] methyl ester + CO2 + Acyl-carrier protein (R10115, EC 2.3.1.179, 2.3.1.41). Catalysed by 3-oxoacyl-[acyl-carrier-protein] synthase I: fabB; 3-oxoacyl-[acyl-carrier-protein] synthase II: fabF, Achr_35590.
3) 3-Ketoglutaryl-[acp] methyl ester <=> 3-Hydroxyglutaryl-[acp] methyl ester. 3-Ketoglutaryl-[acp] methyl ester + NADPH + H+ <=> 3-Hydroxyglutaryl-[acp] methyl ester + NADP+ (R10116, EC 1.1.1.100). Catalysed by 3-oxoacyl-[acyl-carrier protein] reductase: fabG, Achr_34750, Achr_f30, Achr_f450.
4) 3-Hydroxyglutaryl-[acp] methyl ester <=> Enoylglutaryl-[acp] methyl ester. 3-Hydroxyglutaryl-[acp] methyl ester <=> Enoylglutaryl-[acp] methyl ester + H2O (R10117, EC 4.2.1.59). Catalysed by 3-hydroxyacyl-[acyl-carrier-protein] dehydratase: fabZ.
5) Enoylglutaryl-[acp] methyl ester <=> Glutaryl-[acp] methyl ester. Enoylglutaryl-[acp] methyl ester + NADPH + H+ <=> Glutaryl-[acp] methyl ester + NADP+ (R10118, EC 1.3.1.10). Catalysed by enoyl-[acyl-carrier protein] reductase I: fabI, Achr_40280.
6) Glutaryl-[acp] methyl ester <=> 3-Ketopimeloyl-[acp] methyl ester. Glutaryl-[acp] methyl ester + Malonyl-[acyl-carrier protein] <=> 3-Ketopimeloyl-[acp] methyl ester + CO2 + Acyl-carrier protein (R10119, EC 2.3.1.179, 2.3.1.41). Catalysed by 3-oxoacyl-[acyl-carrier-protein] synthase I: fabB; 3-oxoacyl-[acyl-carrier-protein] synthase II: fabF, Achr_35590.
7) 3-Ketopimeloyl-[acp] methyl ester <=> 3-Hydroxypimeloyl-[acp] methyl ester. 3-Ketopimeloyl-[acp] methyl ester + NADPH + H+ <=> 3-Hydroxypimeloyl-[acp] methyl ester + NADP+ (R10120, EC 1.1.1.100). Catalysed by 3-oxoacyl-[acyl-carrier protein] reductase: fabG, Achr_34750, Achr_f30, Achr_f450.
8) 3-Hydroxypimeloyl-[acp] methyl ester <=> Enoylpimeloyl-[acp] methyl ester. 3-Hydroxypimeloyl-[acp] methyl ester <=> Enoylpimeloyl-[acp] methyl ester + H2O (R10121, EC 4.2.1.59). Catalysed by 3-hydroxyacyl-[acyl-carrier-protein] dehydratase: fabZ.
9) Enoylpimeloyl-[acp] methyl ester <=> Pimeloyl-[acyl-carrier protein] methyl ester. Enoylpimeloyl-[acp] methyl ester + NADPH + H+ <=> Pimeloyl-[acyl-carrier protein] methyl ester + NADP+ (R10122, EC 1.3.1.10). Catalysed by enoyl-[acyl-carrier protein] reductase I: fabI, Achr_40280.
10) Pimeloyl-[acyl-carrier protein] methyl ester <=> Pimeloyl-[acyl-carrier protein]. Pimeloyl-[acyl-carrier protein] methyl ester + H2O <=> Pimeloyl-[acyl-carrier protein] + Methanol (R09725, EC 3.1.1.85). Catalysed by pimeloyl-[acyl-carrier protein] methyl ester esterase: bioH (Achr_5870).

## Reaction sequence 13
1) GTP <=> 2,5-Diamino-6-(5-phospho-D-ribosylamino)pyrimidin-4(3H)-one. GTP + 4 H2O <=> Formate + 2,5-Diamino-6-(5-phospho-D-ribosylamino)pyrimidin-4(3H)-one + 2 Orthophosphate (R00425, EC 3.5.4.25). Catalysed by GTP cyclohydrolase II: ribA (Achr_34450); 3,4-dihydroxy 2-butanone 4-phosphate synthase / GTP cyclohydrolase II: ribB (Achr_34520).
2) 2,5-Diamino-6-(5-phospho-D-ribosylamino)pyrimidin-4(3H)-one <=> 5-Amino-6-(5'-phosphoribosylamino)uracil. 2,5-Diamino-6-(5-phospho-D-ribosylamino)pyrimidin-4(3H)-one + H2O <=> 5-Amino-6-(5'-phosphoribosylamino)uracil + Ammonia (R03459, EC 3.5.4.26). Catalysed by diaminohydroxyphosphoribosylaminopyrimidine deaminase / 5-amino-6-(5-phosphoribosylamino)uracil reductase: ribD (Achr_34550).
3) 5-Amino-6-(5'-phosphoribosylamino)uracil <=> 5-Amino-6-(5'-phospho-D-ribitylamino)uracil. 5-Amino-6-(5'-phospho-D-ribitylamino)uracil + NADP+ <=> 5-Amino-6-(5'-phosphoribosylamino)uracil + NADPH + H+ (R03458, EC 1.1.1.193). Catalysed by diaminohydroxyphosphoribosylaminopyrimidine deaminase / 5-amino-6-(5-phosphoribosylamino)uracil reductase: ribD.
4) 5-Amino-6-(5'-phospho-D-ribitylamino)uracil <=> 5-Amino-6-(1-D-ribitylamino)uracil. 5-Amino-6-(5'-phospho-D-ribitylamino)uracil + H2O <=> 5-Amino-6-(1-D-ribitylamino)uracil + Orthophosphate (R07280, EC 3.1.3.104). Catalysed by FMN hydrolase / 5-amino-6-(5-phospho-D-ribitylamino)uracil phosphatase: Achr_37070.
5) New starting compound: D-Ribulose 5-phosphate <=> L-3,4-Dihydroxybutan-2-one 4-phosphate. D-Ribulose 5-phosphate <=> L-3,4-Dihydroxybutan-2-one 4-phosphate + Formate (R07281, EC 4.1.99.12). Catalysed by 3,4-dihydroxy 2-butanone 4-phosphate synthase / GTP cyclohydrolase II: ribB.
6) 5-Amino-6-(1-D-ribitylamino)uracil + L-3,4-Dihydroxybutan-2-one 4-phosphate <=> 6,7-Dimethyl-8-(D-ribityl)lumazine. 5-Amino-6-(1-D-ribitylamino)uracil + L-3,4-Dihydroxybutan-2-one 4-phosphate <=> 6,7-Dimethyl-8-(D-ribityl)lumazine + 2 H2O + Orthophosphate (R04457, EC 2.5.1.78). Catalysed by 6,7-dimethyl-8-ribityllumazine synthase: ribH (Achr_34510).
7) 6,7-Dimethyl-8-(D-ribityl)lumazine <=> Riboflavin. 2 6,7-Dimethyl-8-(D-ribityl)lumazine <=> Riboflavin + 5-Amino-6-(1-D-ribitylamino)uracil (R00066, EC 2.5.1.9). Catalysed by riboflavin synthase: ribE (Achr_34530).
8) Riboflavin <=> FMN. ATP + Riboflavin <=> ADP + FMN (R00549, EC 2.7.1.26). Catalysed by riboflavin kinase / FMN adenylyltransferase: ribF (Achr_9680).
9) FMN <=> FAD. ATP + FMN <=> Diphosphate + FAD (R00161, EC 2.7.7.2). Catalysed by riboflavin kinase / FMN adenylyltransferase: ribF.

## Reaction sequence 14 (genes listed for only part of it)
1) 5-Phospho-alpha-D-ribose 1-diphosphate <=> 1-(5-Phospho-D-ribosyl)-ATP. 1-(5-Phospho-D-ribosyl)-ATP + Diphosphate <=> ATP + 5-Phospho-alpha-D-ribose 1-diphosphate (R01071, EC 2.4.2.17). Catalysed by ATP phosphoribosyltransferase: hisG (Achr_29760); ATP phosphoribosyltransferase regulatory subunit: hisZ (Achr_33610).
2) 1-(5-Phospho-D-ribosyl)-ATP <=> Phosphoribosyl-AMP. 1-(5-Phospho-D-ribosyl)-ATP + H2O <=> Phosphoribosyl-AMP + Diphosphate (R04035, EC 3.6.1.31). Catalysed by phosphoribosyl-ATP pyrophosphohydrolase: hisE (Achr_6440).
3) Phosphoribosyl-AMP <=> 5-(5-Phospho-D-ribosylaminoformimino)-1-(5-phosphoribosyl)-imidazole-4-carboxamide. Phosphoribosyl-AMP + H2O <=> 5-(5-Phospho-D-ribosylaminoformimino)-1-(5-phosphoribosyl)-imidazole-4-carboxamide (R04037, EC 3.5.4.19). Catalysed by phosphoribosyl-AMP cyclohydrolase: hisI (Achr_6450).
4) 5-(5-Phospho-D-ribosylaminoformimino)-1-(5-phosphoribosyl)-imidazole-4-carboxamide <=> N-(5'-Phospho-D-1'-ribulosylformimino)-5-amino-1-(5''-phospho-D-ribosyl)-4-imidazolecarboxamide (R04640, EC 5.3.1.16). Catalysed by phosphoribosylformimino-5-aminoimidazole carboxamide ribotide isomerase: hisA (Achr_36470).
5) N-(5'-Phospho-D-1'-ribulosylformimino)-5-amino-1-(5''-phospho-D-ribosyl)-4-imidazolecarboxamide <=> D-erythro-1-(Imidazol-4-yl)glycerol 3-phosphate. N-(5'-Phospho-D-1'-ribulosylformimino)-5-amino-1-(5''-phospho-D-ribosyl)-4-imidazolecarboxamide + L-Glutamine <=> D-erythro-1-(Imidazol-4-yl)glycerol 3-phosphate + 1-(5'-Phosphoribosyl)-5-amino-4-imidazolecarboxamide + L-Glutamate (R04558, EC 4.3.2.10). Catalysed by imidazole glycerol-phosphate synthase subunit HisF: hisF (Achr_36460); imidazole glycerol-phosphate synthase subunit HisH: hisH (Achr_36480).
6) D-erythro-1-(Imidazol-4-yl)glycerol 3-phosphate <=> 3-(Imidazol-4-yl)-2-oxopropyl phosphate. D-erythro-1-(Imidazol-4-yl)glycerol 3-phosphate <=> 3-(Imidazol-4-yl)-2-oxopropyl phosphate + H2O (R03457, EC 4.2.1.19). Catalysed by imidazoleglycerol-phosphate dehydratase: hisB (Achr_36490).
7) 3-(Imidazol-4-yl)-2-oxopropyl phosphate <=> L-Histidinol phosphate. L-Histidinol phosphate + 2-Oxoglutarate <=> 3-(Imidazol-4-yl)-2-oxopropyl phosphate + L-Glutamate (R03243, EC 2.6.1.9). Catalysed by histidinol-phosphate aminotransferase: hisC2 (Achr_26950), hisC (Achr_29740).
8) L-Histidinol phosphate <=> L-Histidinol. Reaction R03013. No gene is listed for this step.
9) L-Histidinol <=> L-Histidinal. L-Histidinol + NAD+ <=> L-Histidinal + NADH + H+ (R03012, EC 1.1.1.23). Catalysed by histidinol dehydrogenase: hisD (Achr_29750).
10) L-Histidinal <=> L-Histidine. L-Histidinal + H2O + NAD+ <=> L-Histidine + NADH + H+ (R01163, EC 1.1.1.23). Catalysed by histidinol dehydrogenase: hisD.

## Reaction sequence 15 (genes listed for only part of it)
1) L-Methionine <=> S-Adenosyl-L-methionine. Orthophosphate + Diphosphate + S-Adenosyl-L-methionine <=> ATP + L-Methionine + H2O (R00177, EC 2.5.1.6). Catalysed by S-adenosylmethionine synthetase: metK (Achr_35470).
2) S-Adenosyl-L-methionine <=> S-Adenosylmethioninamine. S-Adenosyl-L-methionine + H+ <=> S-Adenosylmethioninamine + CO2 (R00178, EC 4.1.1.50). Catalysed by S-adenosylmethionine decarboxylase: speD (Achr_5430).
3) S-Adenosylmethioninamine <=> 5'-Methylthioadenosine. S-Adenosylmethioninamine + Putrescine <=> 5'-Methylthioadenosine + Spermidine (R01920, EC 2.5.1.16). Catalysed by spermidine synthase: speE (Achr_22730).
4) 5'-Methylthioadenosine <=> 5-Methylthio-D-ribose. Reaction R01401. No gene is listed for this step.
5) 5-Methylthio-D-ribose <=> S-Methyl-5-thio-D-ribose 1-phosphate. Reaction R04143. No gene is listed for this step.
  Alternative to steps 4-5: 5'-Methylthioadenosine <=> S-Methyl-5-thio-D-ribose 1-phosphate. 5'-Methylthioadenosine + Orthophosphate <=> Adenine + S-Methyl-5-thio-D-ribose 1-phosphate (R01402, EC 2.4.2.28). Catalysed by purine-nucleoside/S-methyl-5'-thioadenosine phosphorylase / adenosine deaminase: Achr_30620.
6) S-Methyl-5-thio-D-ribose 1-phosphate <=> S-Methyl-5-thio-D-ribulose 1-phosphate (R04420, EC 5.3.1.23). Catalysed by methylthioribose-1-phosphate isomerase: mtnA (Achr_26990).
7) S-Methyl-5-thio-D-ribulose 1-phosphate <=> 2,3-Diketo-5-methylthiopentyl-1-phosphate. S-Methyl-5-thio-D-ribulose 1-phosphate <=> 2,3-Diketo-5-methylthiopentyl-1-phosphate + H2O (R07392, EC 4.2.1.109). Catalysed by methylthioribulose-1-phosphate dehydratase: Achr_22770.
8) 2,3-Diketo-5-methylthiopentyl-1-phosphate <=> 2-Hydroxy-3-keto-5-methylthiopentenyl-1-phosphate. Reaction R07393. No gene is listed for this step.
9) 2-Hydroxy-3-keto-5-methylthiopentenyl-1-phosphate <=> 1,2-Dihydroxy-5-(methylthio)pent-1-en-3-one. Reaction R07394. No gene is listed for this step.
  Alternative to steps 8-9: 2,3-Diketo-5-methylthiopentyl-1-phosphate <=> 1,2-Dihydroxy-5-(methylthio)pent-1-en-3-one. 2,3-Diketo-5-methylthiopentyl-1-phosphate + H2O <=> 1,2-Dihydroxy-5-(methylthio)pent-1-en-3-one + Orthophosphate (R07395, EC 3.1.3.77). Catalysed by enolase-phosphatase E1: Achr_22750.
10) 1,2-Dihydroxy-5-(methylthio)pent-1-en-3-one <=> 4-Methylthio-2-oxobutanoic acid. 1,2-Dihydroxy-5-(methylthio)pent-1-en-3-one + Oxygen <=> 4-Methylthio-2-oxobutanoic acid + Formate (R07364, EC 1.13.11.54). Catalysed by 1,2-dihydroxy-3-keto-5-methylthiopentene dioxygenase: Achr_22760.
11) 4-Methylthio-2-oxobutanoic acid <=> L-Methionine. 4-Methylthio-2-oxobutanoic acid + L-Glutamate <=> L-Methionine + 2-Oxoglutarate (R07396, EC 2.6.1.57). Catalysed by aromatic-amino-acid transaminase: tyrB (Achr_24820).

## Reaction sequence 16
1) L-Leucine <=> 4-Methyl-2-oxopentanoate. L-Leucine + 2-Oxoglutarate <=> 4-Methyl-2-oxopentanoate + L-Glutamate (R01090, EC 2.6.1.42). Catalysed by branched-chain amino acid aminotransferase: ilvE.
2) 4-Methyl-2-oxopentanoate + Enzyme N6-(lipoyl)lysine => [Dihydrolipoyllysine-residue (2-methylpropanoyl)transferase] S-(3-methylbutanoyl)dihydrolipoyllysine. 4-Methyl-2-oxopentanoate + Thiamin diphosphate <=> 3-Methyl-1-hydroxybutyl-ThPP + CO2 (R07601, EC 1.2.4.4). Catalysed by 2-oxoisovalerate dehydrogenase E1 component subunit alpha: Achr_31390; 2-oxoisovalerate dehydrogenase E1 component subunit beta: Achr_31380. Then: 3-Methyl-1-hydroxybutyl-ThPP + Enzyme N6-(lipoyl)lysine <=> [Dihydrolipoyllysine-residue (2-methylpropanoyl)transferase] S-(3-methylbutanoyl)dihydrolipoyllysine + Thiamin diphosphate (R07602, EC 1.2.4.4). Catalysed by 2-oxoisovalerate dehydrogenase E1 component subunit alpha: Achr_31390; 2-oxoisovalerate dehydrogenase E1 component subunit beta: Achr_31380.
3) [Dihydrolipoyllysine-residue (2-methylpropanoyl)transferase] S-(3-methylbutanoyl)dihydrolipoyllysine <=> 3-Methylbutanoyl-CoA + Enzyme N6-(dihydrolipoyl)lysine. 3-Methylbutanoyl-CoA + Enzyme N6-(dihydrolipoyl)lysine <=> CoA + [Dihydrolipoyllysine-residue (2-methylpropanoyl)transferase] S-(3-methylbutanoyl)dihydrolipoyllysine (R04097, EC 2.3.1.168). Catalysed by 2-oxoisovalerate dehydrogenase E2 component (dihydrolipoyl transacylase): Achr_31370.
4) Enzyme N6-(dihydrolipoyl)lysine <=> Enzyme N6-(lipoyl)lysine. Reaction R07618 (lpdA), as in step 6 of reaction sequence 3.
5) From the product of step 3: 3-Methylbutanoyl-CoA <=> 3-Methylcrotonyl-CoA. 3-Methylbutanoyl-CoA + FAD <=> 3-Methylcrotonyl-CoA + FADH2 (R04095, EC 1.3.8.4). Catalysed by isovaleryl-CoA dehydrogenase: Achr_2880.
6) 3-Methylcrotonyl-CoA <=> 3-Methylglutaconyl-CoA. ATP + 3-Methylcrotonyl-CoA + HCO3- <=> ADP + Orthophosphate + 3-Methylglutaconyl-CoA (R04138, EC 6.4.1.4). Catalysed by 3-methylcrotonyl-CoA carboxylase alpha subunit: accC (Achr_2910); 3-methylcrotonyl-CoA carboxylase beta subunit: Achr_2890.
7) 3-Methylglutaconyl-CoA <=> (S)-3-Hydroxy-3-methylglutaryl-CoA. (S)-3-Hydroxy-3-methylglutaryl-CoA <=> 3-Methylglutaconyl-CoA + H2O (R02085, EC 4.2.1.18). Catalysed by methylglutaconyl-CoA hydratase: Achr_2900.
8) (S)-3-Hydroxy-3-methylglutaryl-CoA <=> Acetoacetate. (S)-3-Hydroxy-3-methylglutaryl-CoA <=> Acetyl-CoA + Acetoacetate (R01360, EC 4.1.3.4). Catalysed by hydroxymethylglutaryl-CoA lyase: Achr_2920.

## Reaction sequence 17
1) Chorismate <=> 4-Hydroxybenzoate. 4-Hydroxybenzoate + Pyruvate <=> Chorismate (R01302, EC 4.1.3.40). Catalysed by chorismate lyase: ubiC (Achr_3610).
2) 4-Hydroxybenzoate + all-trans-Polyprenyl diphosphate <=> 4-Hydroxy-3-polyprenylbenzoate. all-trans-Polyprenyl diphosphate + 4-Hydroxybenzoate <=> 4-Hydroxy-3-polyprenylbenzoate + Diphosphate (R05000, EC 2.5.1.39). Catalysed by 4-hydroxybenzoate polyprenyltransferase: ubiA (Achr_3600).
3) 4-Hydroxy-3-polyprenylbenzoate <=> 2-Polyprenylphenol. 2-Polyprenylphenol + CO2 <=> 4-Hydroxy-3-polyprenylbenzoate (R04985, EC 4.1.1.98). Catalysed by 4-hydroxy-3-polyprenylbenzoate decarboxylase: ubiD (Achr_36750); flavin prenyltransferase: Achr_18790, ubiX (Achr_33190).
4) 2-Polyprenylphenol <=> 2-Polyprenyl-6-hydroxyphenol. 2-Polyprenylphenol + NADPH + H+ + Oxygen <=> 2-Polyprenyl-6-hydroxyphenol + NADP+ + H2O (R08768, EC 1.14.13.240). Catalysed by 2-polyprenylphenol 6-hydroxylase: ubiF (Achr_36650).
5) 2-Polyprenyl-6-hydroxyphenol <=> 2-Polyprenyl-6-methoxyphenol. 2-Polyprenyl-6-hydroxyphenol + S-Adenosyl-L-methionine <=> 2-Polyprenyl-6-methoxyphenol + S-Adenosyl-L-homocysteine (R08769, EC 2.1.1.222). Catalysed by 2-polyprenyl-6-hydroxyphenyl methylase / 3-demethylubiquinone-9 3-methyltransferase: ubiG (Achr_27010).
6) 2-Polyprenyl-6-methoxyphenol <=> 2-Methoxy-6-all-trans-polyprenyl-1,4-benzoquinol. 2-Polyprenyl-6-methoxyphenol + Oxygen <=> 2-Methoxy-6-all-trans-polyprenyl-1,4-benzoquinol + H2O (R12658, EC 1.14.13.-). Catalysed by 2-octaprenyl-6-methoxyphenol hydroxylase: ubiH (Achr_36660).

This pathway is Metabolic pathways - Azotobacter chroococcum.
KEGG pathway acx01100
